Lipopolysaccharide biosynthesis in Acinetobacter baumannii ANC 4097
Subsystem of AGORA2 Acinetobacter baumannii ANC 4097, a genome-scale metabolic model of Acinetobacter baumannii ANC 4097, version 2.01. It holds 30 reactions and 11 genes.

1. 3-deoxy-D-manno-octulosonic-acid 8-phosphate synthease, reversible, EC 2.5.1.55
   D-Arabinose 5-phosphate + H2O + Phosphoenolpyruvate <-> 3-Deoxy-D-manno-octulosonate 8-phosphate + phosphate  (cytosol)
   Genes: F912_RS16170

2. 3-deoxy-manno-octulosonate-8-phosphatase, EC 3.1.3.45
   H2O + 3-Deoxy-D-manno-octulosonate 8-phosphate -> 3-Deoxy-D-manno-2-octulosonate + phosphate  (cytosol)
   Genes: F912_RS12425

3. 3-deoxy-manno-octulosonate cytidylyltransferase, EC 2.7.7.38
   CTP + 3-Deoxy-D-manno-2-octulosonate -> CMP-3-deoxy-D-manno-octulosonate + Diphosphate  (cytosol)
   Genes: F912_RS14275

4. 3-deoxy-D-manno-octulosonic acid transferase, EC 2.4.99.13
   CMP-3-deoxy-D-manno-octulosonate + KDO-lipid IV(A) <-> CMP + H+ + KDO(2)-lipid IV(A)  (cytosol)

5. Endotoxin Synthesis (lauroyl transferase), EC 2.3.1.-
   Dodecanoyl-ACP (n-C12:0ACP) + KDO(2)-lipid IV(A) -> acyl carrier protein + KDO(2)-lipid IV(A) with laurate  (cytosol)
   Genes: F912_RS12510 or F912_RS20220 or F912_RS08015

6. Endotoxin Synthesis (myristoyl transferase), EC 2.3.1.-
   KDO(2)-lipid IV(A) with laurate + Myristoyl-ACP (n-C14:0ACP) -> acyl carrier protein + KDO(2)-lipid (A)  (cytosol)

7. heptosyltransferase I (LPS core synthesis), EC 2.4.1.-
   ADP-L-glycero-D-manno-heptose + KDO(2)-lipid (A) -> ADP + H+ + heptosyl-kdo2-lipidA  (cytosol)

8. heptosyltransferase II (LPS core synthesis), EC 2.4.1.-
   ADP-L-glycero-D-manno-heptose + heptosyl-kdo2-lipidA -> ADP + H+ + heptosyl-heptosyl-kdo2-lipidA  (cytosol)

9. LPS heptose kinase I (LPS core synthesis), EC 2.7.1.166
   ATP + heptosyl-heptosyl-kdo2-lipidA -> ADP + H+ + phospho-heptosyl-heptosyl-kdo2-lipidA  (cytosol)

10. heptosyltransferase III (LPS core synthesis), EC 2.4.1.-
   ADP-L-glycero-D-manno-heptose + phospho-heptosyl-heptosyl-kdo2-lipidA -> ADP + H+ + heptosyl-phospho-heptosyl-heptosyl-kdo2-lipidA  (cytosol)

11. LPS heptose kinase II (LPS core synthesis), EC 2.7.1.167
   ATP + heptosyl-phospho-heptosyl-heptosyl-kdo2-lipidA -> ADP + H+ + phospho-heptosyl-phospho-heptosyl-heptosyl-kdo2-lipidA  (cytosol)

12. 3-deoxy-D-manno-octulosonic acid transferase III (LPS core biosynthesis), EC 2.4.99.12
   CMP-3-deoxy-D-manno-octulosonate + phospho-heptosyl-phospho-heptosyl-heptosyl-kdo2-lipidA -> CMP + H+ + kdo-phospho-heptosyl-phospho-heptosyl-heptosyl-kdo2-lipidA  (cytosol)

13. rhamnosyltransferase I (LPS core biosynthesis), EC 2.4.1.-
   dTDP-L-rhamnose + kdo-phospho-heptosyl-phospho-heptosyl-heptosyl-kdo2-lipidA -> dTDP + H+ + inner core oligosaccharide lipid A (E coli)  (cytosol)

14. glucosyltransferase I (LPS core synthesis), EC 2.4.1.-
   inner core oligosaccharide lipid A (E coli) + UDPglucose -> glucosyl-inner core oligosaccharide lipid A + H+ + UDP  (cytosol)

15. galactosyltransferase I (LPS core synthesis), EC 2.4.1.-
   glucosyl-inner core oligosaccharide lipid A + UDPglucose -> galactosyl-glucosyl-inner core oligosaccharide lipid A + H+ + UDP  (cytosol)

16. glucosyltransferase II (LPS core synthesis), EC 2.4.1.-
   galactosyl-glucosyl-inner core oligosaccharide lipid A + UDPglucose -> glucosyl-galactosyl-glucosyl-inner core oligosaccharide lipid A + H+ + UDP  (cytosol)

17. glucosyltransferase III (LPS core synthesis), EC 2.4.1.-
   glucosyl-galactosyl-glucosyl-inner core oligosaccharide lipid A + UDPglucose -> glucosyl-glucosyl-galactosyl-glucosyl-inner core oligosaccharide lipid A + H+ + UDP  (cytosol)

18. heptosyltransferase IV (LPS core synthesis), EC 2.4.1.56
   ADP-L-glycero-D-manno-heptose + glucosyl-glucosyl-galactosyl-glucosyl-inner core oligosaccharide lipid A -> ADP + core oligosaccharide lipid A + H+  (cytosol)

19. 3-deoxy-D-manno-octulosonic acid transferase, EC 2.4.99.12
   CMP-3-deoxy-D-manno-octulosonate + 2,3,23-Tetrakis(beta-hydroxymyristoyl)-D-glucosaminyl-1,6-beta-D-glucosamine 1,4-bisphosphate -> CMP + H+ + KDO-lipid IV(A)  (cytosol)

20. sedoheptulose 7-phosphate isomerase (reversible), EC 5.3.1.-
   Sedoheptulose 7-phosphate <-> D-Glycero-D-manno-heptose 7-phosphate  (cytosol)

21. D-glycero-D-manno-heptose 7-phosphate kinase, EC 2.7.1.167, 2.7.7.70
   ATP + D-Glycero-D-manno-heptose 7-phosphate -> ADP + D-Glycero-D-manno-heptose 1,7-bisphosphate + H+  (cytosol)

22. D-glycero-D-manno-heptose 1,7-bisphosphate phosphatase, EC 3.1.3.82, 3.1.3.83
   D-Glycero-D-manno-heptose 1,7-bisphosphate + H2O -> D-Glycero-D-manno-heptose 1-phosphate + phosphate  (cytosol)

23. D-glycero-D-manno-hepose 1-phosphate adenyltransferase, EC 2.7.1.167, 2.7.7.70
   ATP + D-Glycero-D-manno-heptose 1-phosphate + H+ -> ADP-D-glycero-D-manno-heptose + Diphosphate  (cytosol)

24. ADP-D-glycero-D-manno-heptose epimerase, EC 5.1.3.20
   ADP-D-glycero-D-manno-heptose -> ADP-L-glycero-D-manno-heptose  (cytosol)

25. dTDP-4-dehydrorhamnose reductase, reversible, EC 1.1.1.133
   dTDP-4-dehydro-6-deoxy-L-mannose(2-) + H+ + NADPH <-> dTDP-L-rhamnose + NADP+  (cytosol)

26. UDP-3-O-acetylglucosamine deacetylase, EC 3.5.1.108
   H2O + UDP-3-O-(3-hydroxytetradecanoyl)-N-acetylglucosamine -> Acetate + UDP-3-O-(3-hydroxytetradecanoyl)-D-glucosamine  (cytosol)
   Genes: F912_RS24050

27. UDP-3-O-(3-hydroxymyristoyl)glucosamine acyltransferase, EC 2.3.1.191
   (R)-3-Hydroxytetradecanoyl-[acyl-carrier protein] + UDP-3-O-(3-hydroxytetradecanoyl)-D-glucosamine -> acyl carrier protein + H+ + UDP-2,3-bis(3-hydroxytetradecanoyl)glucosamine  (cytosol)
   Genes: F912_RS16560

28. Lipid A disaccaride synthase, EC 2.4.1.182
   2,3-Bis(3-hydroxytetradecanoyl)-beta-D-glucosaminyl 1-phosphate + UDP-2,3-bis(3-hydroxytetradecanoyl)glucosamine -> H+ + Lipid A Disaccharide + UDP  (cytosol)
   Genes: F912_RS14730

29. Tetraacyldisaccharide 4kinase, EC 2.7.1.130
   ATP + Lipid A Disaccharide -> ADP + H+ + 2,3,23-Tetrakis(beta-hydroxymyristoyl)-D-glucosaminyl-1,6-beta-D-glucosamine 1,4-bisphosphate  (cytosol)
   Genes: F912_RS14270

30. UDP-sugar hydrolase, EC 3.6.1.45
   H2O + UDP-2,3-bis(3-hydroxytetradecanoyl)glucosamine -> 2 H+ + 2,3-Bis(3-hydroxytetradecanoyl)-beta-D-glucosaminyl 1-phosphate + UMP  (cytosol)
   Genes: F912_RS17165

Genes: F912_RS12510, F912_RS20220, F912_RS08015, F912_RS14275, F912_RS12425, F912_RS16170, F912_RS14730, F912_RS14270, F912_RS16560, F912_RS24050, F912_RS17165